UDP-N-acetyl-D-galactosamine biosynthesis II in Ruminococcus champanellensis 18P13 = JCM 17042
Subsystem of Generated by homology with MetaCyc database (JunGeng/Microbiota-D3), a genome-scale metabolic model of Ruminococcus champanellensis 18P13 = JCM 17042. It holds 4 reactions and 5 genes.

1. glucokinase;alpha-D-glucopyranose 6-kinase;ATP:D-glucose 6-phosphotransferase;hexokinase (GLUCOKIN-RXN), EC 2.7.1.1, 2.7.1.2
   ATP + D-Glucose => ADP + D-glucose-6-phosphate + H+  (system)
   Genes: RUM_RS01540
   Rhea 17825; KEGG R01786, R00299

2. phosphohexose isomerase;phosphoglucose isomerase;glucose-6-phosphate isomerase;Glucose-6-phosphate isomerase;glucose 6-phosphate isomerase (PGLUCISOM-RXN), EC 5.3.1.9
   D-glucose-6-phosphate <=> beta-D-fructofuranose 6-phosphate  (system)
   Genes: RUM_RS02320
   Rhea 11819; KEGG R00771

3. UDP-N-acetylglucosamine pyrophosphorylase;N-acetylglucosamine-1-phosphate uridylyltransferase;N-acetylglucosamine-1-phosphate uridyltransferase;UDP-N-acetylglucosamine diphosphorylase (NAG1P-URIDYLTRANS-RXN), EC 2.7.7.23
   N-acetyl-alpha-D-glucosamine 1-phosphate + H+ + UTP => diphosphate + UDP-N-acetyl-alpha-D-glucosamine  (system)
   Genes: RUM_RS10730 or glmU
   Rhea 13510; KEGG R00416

4. UDP-N-acetylglucosamine C4-epimerase;UDP-N-acetylgalactosamine 4-epimerase;UDP-N-acetylglucosamine 4-epimerase;UDP-N-acetylglucosamine 4'-epimerase;UDP-N-acetyl-glucosamine 4-epimerase (UDP-N-ACETYLGLUCOSAMINE-4-EPIMERASE-RXN), EC 5.1.3.7
   UDP-N-acetyl-alpha-D-glucosamine <=> UDP-N-acetyl-alpha-D-galactosamine  (system)
   Genes: galE
   Rhea 20520; KEGG R00418

Genes: RUM_RS01540, galE, RUM_RS02320, RUM_RS10730, glmU